Organism: Homo sapiens
Category: Metabolic

Summary
A triglyceride (TG, triacylglycerol, TAG, or triacylglyceride) is an ester derived from glycerol and three fatty acids. Triglycerides are the main constituents of body fat in humans and other animals, as well as vegetable fat. They are also present in the blood to enable the bidirectional transference of adipose fat and blood glucose from the liver, and are a major component of human skin oils. (Wikipedia) De novo biosynthesis of triglycerides is also known as the phosphatidic acid pathway, and it is mainly associated with the liver and adipose tissue. All membrane-localized enzymes are coloured dark green in the image. First, dihydroxyacetone phosphate (or glycerone phosphate) from glycolysis is used by the cytosolic enzyme glycerol-3-phosphate dehydrogenase [NAD(+)] to synthesize sn-glycerol 3-phosphate. Second, the mitochondrial outer membrane enzyme glycerol-3-phosphate acyltransferase esterifies an acyl-group to the sn-1 position of sn-glycerol 3-phosphate to form 1-acyl-sn-glycerol 3-phosphate (lysophosphatidic acid or LPA). The next three steps are localized to the endoplasmic reticulum membrane. The enzyme 1-acyl-sn-glycerol-3-phosphate acyltransferase converts LPA into phosphatidic acid (1,2-diacyl-sn-glycerol 3-phosphate) by esterifying an acyl-group to the sn-2 position of the glycerol backbone. Next, magnesium-dependent phosphatidate phosphatase catalyzes the conversion of phosphatidic acid into diacylglycerol. Last, the enzyme diacylglycerol O-acyltransferase synthesizes triacylglycerol from diacylglycerol and a fatty acyl-CoA.

Reactions and transport
1. NADH + Dihydroxyacetone phosphate + Hydrogen Ion => NAD + Glycerol 3-phosphate; enzyme: Glycerol-3-phosphate dehydrogenase [NAD(+)], cytoplasmic (GPD1)
2. Dihomo-gamma-Linolenoyl-CoA + Glycerol 3-phosphate => Coenzyme A + LPA(20:3(8Z,11Z,14Z)/0:0); enzyme: Glycerol-3-phosphate acyltransferase 1, mitochondrial (GPAM)
3. Palmitoleyl-CoA + LPA(20:3(8Z,11Z,14Z)/0:0) => Coenzyme A + PA(20:3(8Z,11Z,14Z)/16:1(9Z)); enzyme: 1-acyl-sn-glycerol-3-phosphate acyltransferase alpha (AGPAT1)
4. Water + PA(20:3(8Z,11Z,14Z)/16:1(9Z)) => DG(20:3(8Z,11Z,14Z)/16:1(9Z)/0:0) + Phosphate; enzyme: Phosphatidate phosphatase LPIN1 (LPIN1)
5. DG(20:3(8Z,11Z,14Z)/16:1(9Z)/0:0) + Stearidonoyl-CoA => Coenzyme A + TG(20:3(8Z,11Z,14Z)/16:1(9Z)/18:4(6Z,9Z,12Z,15Z)); enzyme: Diacylglycerol O-acyltransferase 1 (DGAT1)

Linked pathways
Glycolysis via Dihydroxyacetone phosphate

Proteins
Glycerol-3-phosphate acyltransferase 1, mitochondrial (GPAM, Q9HCL2); Glycerol-3-phosphate dehydrogenase [NAD(+)], cytoplasmic (GPD1, P21695); 1-acyl-sn-glycerol-3-phosphate acyltransferase alpha (AGPAT1, Q99943); Diacylglycerol O-acyltransferase 1 (DGAT1, O75907); Phosphatidate phosphatase LPIN1 (LPIN1, Q14693)

Metabolites
Coenzyme A; DG(20:3(8Z,11Z,14Z)/16:1(9Z)/0:0); Dihomo-gamma-Linolenoyl-CoA; Dihydroxyacetone phosphate; Glycerol 3-phosphate; Hydrogen Ion; LPA(20:3(8Z,11Z,14Z)/0:0); NAD; NADH; PA(20:3(8Z,11Z,14Z)/16:1(9Z)); Palmitoleyl-CoA; Phosphate; Stearidonoyl-CoA; TG(20:3(8Z,11Z,14Z)/16:1(9Z)/18:4(6Z,9Z,12Z,15Z)); Water

References
PMID 18238778, PMID 21873652, PMID 16214399, PMID 8944226, PMID 24549054, PMID 7772607, PMID 14702039, PMID 17974005

Pathway: De Novo Triacylglycerol Biosynthesis TG(20:3(8Z,11Z,14Z)/16:1(9Z)/18:4(6Z,9Z,12Z,15Z)) (SMP0034989, PW035891)